Purine and Pyrimidine Biosynthesis in Eubacterium plexicaudatum ASF492
Subsystem of EMBL GEMs Eubacterium plexicaudatum ASF492, a genome-scale metabolic model of Eubacterium plexicaudatum ASF492. It holds 21 reactions and 22 genes.
The model file names no subsystems; reactions are grouped by the subsystem or pathway that their identifiers have in BiGG, VMH, KEGG or MetaCyc, so a group may be only a fragment of its pathway.

1. Adenylosuccinate synthase, EC 6.3.4.4
   L-Aspartate + GTP + IMP -> N6-(1,2-Dicarboxyethyl)-AMP + GDP + 2 H+ + Phosphate  (cytosol)
   Genes: WP_004053544.1

2. Adenylsuccinate lyase, EC 4.3.2.2
   N6-(1,2-Dicarboxyethyl)-AMP <-> AMP + Fumarate  (cytosol)
   Genes: WP_004065558.1

3. Adenylosuccinate lyase, EC 4.3.2.2
   (S)-2-[5-Amino-1-(5-phospho-D-ribosyl)imidazole-4-carboxamido]succinate <-> 5-Amino-1-(5-Phospho-D-ribosyl)imidazole-4-carboxamide + Fumarate  (cytosol)
   Genes: WP_004065558.1

4. Phosphoribosylaminoimidazolecarboxamide formyltransferase, EC 2.1.2.3
   10-Formyltetrahydrofolate + 5-Amino-1-(5-Phospho-D-ribosyl)imidazole-4-carboxamide <-> 5-Formamido-1-(5-phospho-D-ribosyl)imidazole-4-carboxamide + 5,6,7,8-Tetrahydrofolate  (cytosol)
   Genes: WP_004065548.1

5. IMP cyclohydrolase, EC 3.5.4.10
   H2O + IMP <-> 5-Formamido-1-(5-phospho-D-ribosyl)imidazole-4-carboxamide  (cytosol)
   Genes: WP_004065548.1

6. Phosphoribosylglycinamide formyltransferase, EC 2.1.2.2
   10-Formyltetrahydrofolate + N1-(5-Phospho-D-ribosyl)glycinamide <-> N2-Formyl-N1-(5-phospho-D-ribosyl)glycinamide + H+ + 5,6,7,8-Tetrahydrofolate  (cytosol)
   Genes: WP_004064097.1

7. Phosphoribosylformylglycinamidine synthase, EC 6.3.5.3
   ATP + N2-Formyl-N1-(5-phospho-D-ribosyl)glycinamide + L-Glutamine + H2O -> ADP + 2-(Formamido)-N1-(5-phospho-D-ribosyl)acetamidine + L-Glutamate + H+ + Phosphate  (cytosol)
   Genes: WP_004064994.1

8. Phosphoribosylaminoimidazole synthase, EC 6.3.3.1
   ATP + 2-(Formamido)-N1-(5-phospho-D-ribosyl)acetamidine -> ADP + 5-amino-1-(5-phospho-D-ribosyl)imidazole + 2 H+ + Phosphate  (cytosol)
   Genes: WP_004058348.1 or WP_004064095.1

9. Phosphoribosylaminoimidazole carboxylase, EC 6.3.4.18
   5-amino-1-(5-phospho-D-ribosyl)imidazole + ATP + Bicarbonate -> 5-phosphoribosyl-5-carboxyaminoimidazole + ADP + H+ + Phosphate  (cytosol)
   Genes: WP_004058152.1

10. Phosphoribosylaminoimidazole carboxylase (mutase rxn), EC 5.4.99.18
   5-amino-1-(5-phospho-D-ribosyl)imidazole-4-carboxylate <-> 5-phosphoribosyl-5-carboxyaminoimidazole  (cytosol)
   Genes: WP_004058152.1

11. Aspartate carbamoyltransferase, EC 2.1.3.2
   L-Aspartate + Carbamoyl phosphate -> N-Carbamoyl-L-aspartate + H+ + Phosphate  (cytosol)
   Genes: WP_004053845.1 and WP_004053846.1

12. Dihydroorotase, EC 3.5.2.3
   (S)-Dihydroorotate + H2O <-> N-Carbamoyl-L-aspartate + H+  (cytosol)
   Genes: WP_004055268.1

13. CTP synthase (glutamine), EC 6.3.4.2
   ATP + L-Glutamine + H2O + UTP -> ADP + CTP + L-Glutamate + 2 H+ + Phosphate  (cytosol)
   Genes: WP_004064664.1

14. Dihydoorotic acid dehydrogenase  irreversible, EC 1.3.99.11
   (S)-Dihydroorotate + O2 -> Hydrogen peroxide + Orotate  (cytosol)
   Genes: WP_004055261.1 and WP_004055263.1

15. Orotate phosphoribosyltransferase, EC 2.4.2.10
   Orotidine 5'-phosphate + Diphosphate <-> Orotate + 5-Phospho-alpha-D-ribose 1-diphosphate  (cytosol)
   Genes: WP_004066974.1

16. Glutamine phosphoribosyldiphosphate amidotransferase, EC 2.4.2.14
   L-Glutamine + H2O + 5-Phospho-alpha-D-ribose 1-diphosphate -> L-Glutamate + Diphosphate + 5-Phospho-beta-D-ribosylamine  (cytosol)
   Genes: WP_004065556.1

17. Phosphoribosylglycinamide synthase, EC 6.3.4.13
   ATP + Glycine + 5-Phospho-beta-D-ribosylamine <-> ADP + N1-(5-Phospho-D-ribosyl)glycinamide + H+ + Phosphate  (cytosol)
   Genes: WP_004064099.1

18. IMP dehydrogenase, EC 1.1.1.205
   H2O + IMP + NAD+ -> H+ + NADH + Xanthosine 5'-phosphate  (cytosol)
   Genes: WP_004056306.1 or WP_004066468.1

19. GMP synthase, EC 6.3.5.2
   ATP + L-Glutamine + H2O + Xanthosine 5'-phosphate -> AMP + L-Glutamate + GMP + 2 H+ + Diphosphate  (cytosol)
   Genes: WP_004056291.1

20. Orotidine-5'-phosphate decarboxylase, EC 4.1.1.23
   H+ + Orotidine 5'-phosphate -> CO2 + UMP  (cytosol)
   Genes: WP_004055265.1

21. Phosphoribosylaminoimidazolesuccinocarboxamide synthase, EC 6.3.2.6
   5-amino-1-(5-phospho-D-ribosyl)imidazole-4-carboxylate + L-Aspartate + ATP -> (S)-2-[5-Amino-1-(5-phospho-D-ribosyl)imidazole-4-carboxamido]succinate + ADP + H+ + Phosphate  (cytosol)
   Genes: WP_040470788.1